Pathway: ABC transporters - Methanobacterium sp. MZ-A1
KEGG pathway metn02010
Organism: Methanobacterium sp. MZ-A1 (Prokaryotes > Archaea > Methanobacteriota > Methanobacterium)
Derived from the reference map by orthology, which does not show that the pathway is active here.
Class: Environmental Information Processing > Membrane transport

[Interactions and regulation (reference wiring, genes placed by orthology)]
  Orthophosphate is linked to the complex of BK008_02355 [pstB] + BK008_02360 [pstA] + BK008_02365 [pstC] + BK008_02370 [pstS]/BK008_02375 [pstS] (relation type not given).
  Tungstate is linked to the complex of BK008_06105 [tupC] + BK008_06110 [tupB] + BK008_06115 [tupA] (relation type not given).
  Lipopolysaccharide is linked to the complex of BK008_01770 [wzt] + BK008_01775 [wzm] (relation type not given).
  Zinc cation is linked to the complex of BK008_11870 [znuC] + BK008_11865 [znuB] + BK008_11875 [znuA] (relation type not given).
  Cobalt ion is linked to the complex of BK008_08570 [cbiQ]/BK008_09370 [cbiQ] + BK008_08580 [cbiM]/BK008_08595 [cbiM]/BK008_09380 [cbiM] + BK008_08565 [cbiO]/BK008_09365 [cbiO] + BK008_08575 [cbiN]/BK008_09375 [cbiN] (relation type not given).
  Nickel is linked to the complex of BK008_08570 [cbiQ]/BK008_09370 [cbiQ] + BK008_08580 [cbiM]/BK008_08595 [cbiM]/BK008_09380 [cbiM] + BK008_08565 [cbiO]/BK008_09365 [cbiO] (relation type not given).
  Biotin is linked to BK008_07795 [bioY] (relation type not given).
  Biotin is linked to the complex of BK008_08665 [ecfT] + BK008_07795 [bioY] (relation type not given).

[Genes]
  BK008_06115: tungsten ABC transporter substrate-binding protein [K05772]
  BK008_06110: ABC transporter permease [K05773]
  BK008_06105: tungsten ABC transporter ATP-binding protein [K06857; EC 7.3.2.6]
  BK008_02370: phosphate-binding protein [K02040]
  BK008_02375: phosphate-binding protein [K02040]
  BK008_02365: phosphate ABC transporter permease subunit PstC [K02037]
  BK008_02360: phosphate ABC transporter, permease protein PstA [K02038]
  BK008_02355: phosphate ABC transporter ATP-binding protein [K02036; EC 7.3.2.1]
  BK008_11875: zinc ABC transporter substrate-binding protein [K09815]
  BK008_11865: hypothetical protein [K09816]
  BK008_11870: ABC transporter [K09817; EC 7.2.2.20]
  BK008_08575: cobalamin biosynthesis protein CbiN [K02009]
  BK008_09375: cobalt ABC transporter substrate-binding protein CbiN [K02009]
  BK008_08580: cobalamin biosynthesis protein CbiM [K02007]
  BK008_08595: cobalamin biosynthesis protein CobM [K02007]
  BK008_09380: cobalamin biosynthesis protein CbiM [K02007]
  BK008_08570: cobalt ECF transporter T component CbiQ [K02008]
  BK008_09370: cobalt ECF transporter T component CbiQ [K02008]
  BK008_08565: ATP-binding protein [K02006]
  BK008_09365: energy-coupling factor ABC transporter ATP-binding protein [K02006]
  BK008_07795: biotin transporter BioY [K03523]
  BK008_08665: cobalt ABC transporter permease [K16785]
  BK008_01775: ABC transporter [K09690]
  BK008_01770: teichoic acid ABC transporter ATP-binding protein [K09691; EC 7.5.2.14]
